Pathway: Carbon metabolism - Geminocystis sp. NIES-3708
KEGG pathway gee01200
Organism: Geminocystis sp. NIES-3708 (Prokaryotes > Bacteria > Cyanobacteriota > Geminocystis)
Projected from a reference pathway through KEGG orthologs, so not all of it need apply to this organism.
Class: Pathway map

Carbon metabolism is the most basic aspect of life. This map presents an overall view of central carbon metabolism, where the number of carbons is shown for each compound denoted by a circle, excluding a cofactor (CoA, CoM, THF, or THMPT) that is replaced by an asterisk. The map contains carbon utilization pathways of glycolysis (map00010), pentose phosphate pathway (map00030), and citrate cycle (map00020), and six known carbon fixation pathways (map00710 and map00720) as well as some pathways of methane metabolism (map00680). The six carbon fixation pathways are: (1) reductive pentose phosphate cycle (Calvin cycle) in plants and cyanobacteria that perform oxygenic photosynthesis, (2) reductive citrate cycle in photosynthetic green sulfur bacteria and some chemolithoautotrophs, (3) 3-hydroxypropionate bi-cycle in photosynthetic green nonsulfur bacteria, two variants of 4-hydroxybutyrate pathways in Crenarchaeota called (4) hydroxypropionate-hydroxybutyrate cycle and (5) dicarboxylate-hydroxybutyrate cycle, and (6) reductive acetyl-CoA pathway in methanogenic bacteria.

Reductive pentose phosphate cycle (Calvin cycle) (module M00165, complete in this genome):
Step 1: CO2 + D-Ribulose 1,5-bisphosphate => 3-Phospho-D-glycerate. D-Ribulose 1,5-bisphosphate + CO2 + H2O <=> 2 3-Phospho-D-glycerate (R00024, EC 4.1.1.39). Catalysed by ribulose-bisphosphate carboxylase large chain: GM3708_1509; ribulose-bisphosphate carboxylase small chain: GM3708_1507.
Step 2: 3-Phospho-D-glycerate <=> 3-Phospho-D-glyceroyl phosphate. ATP + 3-Phospho-D-glycerate <=> ADP + 3-Phospho-D-glyceroyl phosphate (R01512, EC 2.7.2.3). Catalysed by phosphoglycerate kinase: GM3708_1425.
Step 3: 3-Phospho-D-glyceroyl phosphate <=> D-Glyceraldehyde 3-phosphate. D-Glyceraldehyde 3-phosphate + Orthophosphate + NAD+ <=> 3-Phospho-D-glyceroyl phosphate + NADH + H+ (R01061, EC 1.2.1.12, 1.2.1.59). Catalysed by glyceraldehyde 3-phosphate dehydrogenase (phosphorylating): GM3708_1907; glyceraldehyde-3-phosphate dehydrogenase (NAD(P)+) (phosphorylating): GM3708_2476. Alternatively: D-Glyceraldehyde 3-phosphate + Orthophosphate + NADP+ <=> 3-Phospho-D-glyceroyl phosphate + NADPH + H+ (R01063, EC 1.2.1.59). Catalysed by glyceraldehyde-3-phosphate dehydrogenase (NAD(P)+) (phosphorylating): GM3708_2476.
Step 4: D-Glyceraldehyde 3-phosphate <=> Glycerone phosphate (R01015, EC 5.3.1.1). Catalysed by triosephosphate isomerase (TIM): GM3708_3087.
Step 5: D-Glyceraldehyde 3-phosphate + Glycerone phosphate <=> D-Fructose 1,6-bisphosphate. D-Fructose 1,6-bisphosphate <=> Glycerone phosphate + D-Glyceraldehyde 3-phosphate (R01068, EC 4.1.2.13). Catalysed by fructose-bisphosphate aldolase, class II: GM3708_2727.
Step 6: D-Fructose 1,6-bisphosphate => D-Fructose 6-phosphate. D-Fructose 1,6-bisphosphate + H2O <=> D-Fructose 6-phosphate + Orthophosphate (R00762, EC 3.1.3.11). Catalysed by fructose-1,6-bisphosphatase I: GM3708_282; fructose-1,6-bisphosphatase II / sedoheptulose-1,7-bisphosphatase: GM3708_511.
Step 7: D-Fructose 6-phosphate + D-Glyceraldehyde 3-phosphate <=> D-Erythrose 4-phosphate + D-Xylulose 5-phosphate (R01067, EC 2.2.1.1). Catalysed by transketolase: GM3708_2309.
Step 8: D-Erythrose 4-phosphate + Glycerone phosphate => Sedoheptulose 1,7-bisphosphate. Sedoheptulose 1,7-bisphosphate <=> Glycerone phosphate + D-Erythrose 4-phosphate (R01829, EC 4.1.2.13). Catalysed by fructose-bisphosphate aldolase, class II: GM3708_2727.
Step 9: From the product of step 7: D-Erythrose 4-phosphate + D-Fructose 6-phosphate <=> Sedoheptulose 7-phosphate + D-Glyceraldehyde 3-phosphate. Sedoheptulose 7-phosphate + D-Glyceraldehyde 3-phosphate <=> D-Erythrose 4-phosphate + D-Fructose 6-phosphate (R08575, EC 2.2.1.2). Catalysed by transaldolase: GM3708_2807.
Step 10: From the product of step 8: Sedoheptulose 1,7-bisphosphate => Sedoheptulose 7-phosphate. Sedoheptulose 1,7-bisphosphate + H2O <=> Sedoheptulose 7-phosphate + Orthophosphate (R01845, EC 3.1.3.11, 3.1.3.37). Catalysed by fructose-1,6-bisphosphatase II / sedoheptulose-1,7-bisphosphatase: GM3708_511.
Step 11: Sedoheptulose 7-phosphate + D-Glyceraldehyde 3-phosphate <=> D-Ribose 5-phosphate + D-Xylulose 5-phosphate (R01641, EC 2.2.1.1). Catalysed by transketolase: GM3708_2309.
Step 12: D-Ribose 5-phosphate <=> D-Ribulose 5-phosphate (R01056, EC 5.3.1.6). Catalysed by ribose 5-phosphate isomerase A: GM3708_2378.
Step 13: From the product of step 11: D-Xylulose 5-phosphate <=> D-Ribulose 5-phosphate. D-Ribulose 5-phosphate <=> D-Xylulose 5-phosphate (R01529, EC 5.1.3.1). Catalysed by ribulose-phosphate 3-epimerase: GM3708_1293.
Step 14: D-Ribulose 5-phosphate => D-Ribulose 1,5-bisphosphate. ATP + D-Ribulose 5-phosphate <=> ADP + D-Ribulose 1,5-bisphosphate (R01523, EC 2.7.1.19). Catalysed by phosphoribulokinase: GM3708_1431.

Pentose phosphate pathway (Pentose phosphate cycle) (module M00004, complete in this genome):
Step 1: beta-D-Glucose 6-phosphate => D-Glucono-1,5-lactone 6-phosphate. beta-D-Glucose 6-phosphate + NADP+ <=> D-Glucono-1,5-lactone 6-phosphate + NADPH + H+ (R02736, EC 1.1.1.363, 1.1.1.49). Catalysed by glucose-6-phosphate 1-dehydrogenase: GM3708_3295. Alternatively: beta-D-Glucose 6-phosphate + NAD+ <=> D-Glucono-1,5-lactone 6-phosphate + NADH + H+ (R10907, EC 1.1.1.363). Catalysed by glucose-6-phosphate 1-dehydrogenase: GM3708_3295.
Step 2: D-Glucono-1,5-lactone 6-phosphate => 6-Phospho-D-gluconate. D-Glucono-1,5-lactone 6-phosphate + H2O <=> 6-Phospho-D-gluconate (R02035, EC 3.1.1.31). Catalysed by 6-phosphogluconolactonase: GM3708_2514.
Step 3: 6-Phospho-D-gluconate => D-Ribulose 5-phosphate. 6-Phospho-D-gluconate + NADP+ <=> D-Ribulose 5-phosphate + CO2 + NADPH + H+ (R01528, EC 1.1.1.44). Catalysed by 6-phosphogluconate dehydrogenase: GM3708_392. Alternatively: 6-Phospho-D-gluconate + NAD+ <=> D-Ribulose 5-phosphate + CO2 + NADH + H+ (R10221, EC 1.1.1.343). Catalysed by 6-phosphogluconate dehydrogenase: GM3708_392.
Step 4: D-Ribulose 5-phosphate <=> D-Xylulose 5-phosphate. Reaction R01529 (GM3708_1293), as in step 13 of module M00165.
Step 5: From the product of step 3: D-Ribulose 5-phosphate <=> D-Ribose 5-phosphate. Reaction R01056 (GM3708_2378), as in step 12 of module M00165.
Step 6: D-Ribose 5-phosphate + D-Xylulose 5-phosphate <=> Sedoheptulose 7-phosphate + D-Glyceraldehyde 3-phosphate. Reaction R01641 (GM3708_2309), as in step 11 of module M00165.
Step 7: Sedoheptulose 7-phosphate + D-Glyceraldehyde 3-phosphate <=> D-Erythrose 4-phosphate + D-Fructose 6-phosphate. Reaction R08575 (GM3708_2807), as in step 9 of module M00165.
Step 8: D-Erythrose 4-phosphate + D-Xylulose 5-phosphate <=> D-Fructose 6-phosphate + D-Glyceraldehyde 3-phosphate. Reaction R01067 (GM3708_2309), as in step 7 of module M00165.
Step 9: D-Fructose 6-phosphate <=> alpha-D-Glucose 6-phosphate. alpha-D-Glucose 6-phosphate <=> D-Fructose 6-phosphate (R13199, EC 5.3.1.9). Catalysed by glucose-6-phosphate isomerase: GM3708_510.
Step 10: alpha-D-Glucose 6-phosphate <=> beta-D-Glucose 6-phosphate (R02739, EC 5.3.1.9). Catalysed by glucose-6-phosphate isomerase: GM3708_510.

Glycolysis (Embden-Meyerhof pathway), glucose => pyruvate (module M00001, complete in this genome):
Step 1: alpha-D-Glucose => alpha-D-Glucose 6-phosphate. ATP + alpha-D-Glucose <=> ADP + alpha-D-Glucose 6-phosphate (R01786, EC 2.7.1.2). Catalysed by glucokinase: GM3708_3003; glucokinase: GM3708_1525.
Step 2: alpha-D-Glucose 6-phosphate <=> D-Fructose 6-phosphate. Reaction R13199 (GM3708_510), as in step 9 of module M00004.
Step 3: D-Fructose 6-phosphate => D-Fructose 1,6-bisphosphate. ATP + D-Fructose 6-phosphate <=> ADP + D-Fructose 1,6-bisphosphate (R00756, EC 2.7.1.11). Catalysed by ATP-dependent phosphofructokinase / diphosphate-dependent phosphofructokinase: GM3708_3074.
Step 4: D-Fructose 1,6-bisphosphate <=> Glycerone phosphate + D-Glyceraldehyde 3-phosphate. Reaction R01068 (GM3708_2727), as in step 5 of module M00165.
Step 5: Glycerone phosphate <=> D-Glyceraldehyde 3-phosphate. Reaction R01015 (GM3708_3087), as in step 4 of module M00165.
Step 6: D-Glyceraldehyde 3-phosphate <=> 3-Phospho-D-glyceroyl phosphate. Reaction R01061 (GM3708_1907, GM3708_2476), as in step 3 of module M00165. Alternatively: Reaction R01063 (GM3708_2476), as in step 3 of module M00165.
Step 7: 3-Phospho-D-glyceroyl phosphate <=> 3-Phospho-D-glycerate. Reaction R01512 (GM3708_1425), as in step 2 of module M00165.
Step 8: 3-Phospho-D-glycerate <=> 2-Phospho-D-glycerate. 2-Phospho-D-glycerate <=> 3-Phospho-D-glycerate (R01518, EC 5.4.2.12). Catalysed by 2,3-bisphosphoglycerate-independent phosphoglycerate mutase: GM3708_3420.
Step 9: 2-Phospho-D-glycerate <=> Phosphoenolpyruvate. 2-Phospho-D-glycerate <=> Phosphoenolpyruvate + H2O (R00658, EC 4.2.1.11). Catalysed by enolase 1/2/3: GM3708_160.
Step 10: Phosphoenolpyruvate => Pyruvate. ATP + Pyruvate <=> ADP + Phosphoenolpyruvate (R00200, EC 2.7.1.40). Catalysed by pyruvate kinase: GM3708_3273, GM3708_627.

Glycine cleavage system (module M00621, complete in this genome):
Step 1: Glycine + Lipoylprotein <=> [Protein]-S8-aminomethyldihydrolipoyllysine + CO2 (R03425, EC 1.4.4.2). Catalysed by glycine cleavage system P protein (glycine dehydrogenase): GM3708_3375.
Step 2: [Protein]-S8-aminomethyldihydrolipoyllysine + Tetrahydrofolate <=> Dihydrolipoylprotein + 5,10-Methylenetetrahydrofolate + Ammonia (R04125, EC 2.1.2.10). Catalysed by glycine cleavage system T protein (aminomethyltransferase): GM3708_1918.
Step 3: Dihydrolipoylprotein => Lipoylprotein. Dihydrolipoylprotein + NAD+ <=> Lipoylprotein + NADH + H+ (R03815, EC 1.8.1.4). Catalysed by dihydrolipoyl dehydrogenase: GM3708_3063.
Step 4: From the substrate of step 2: Glycine + Tetrahydrofolate => Ammonia + 5,10-Methylenetetrahydrofolate. Glycine + Tetrahydrofolate + NAD+ <=> 5,10-Methylenetetrahydrofolate + Ammonia + CO2 + NADH + H+ (R01221, EC 1.4.1.27). Catalysed by glycine cleavage system P protein (glycine dehydrogenase): GM3708_3375; dihydrolipoyl dehydrogenase: GM3708_3063; glycine cleavage system T protein (aminomethyltransferase): GM3708_1918; glycine cleavage system H protein: GM3708_1856.

Citrate cycle, first carbon oxidation, oxaloacetate => 2-oxoglutarate (module M00010, complete in this genome):
Step 1: Oxaloacetate + Acetyl-CoA <=> Citrate. Citrate + CoA <=> Acetyl-CoA + H2O + Oxaloacetate (R00351, EC 2.3.3.1). Catalysed by citrate synthase: GM3708_3277.
Step 2: Citrate => Isocitrate. Citrate <=> cis-Aconitate + H2O (R01325, EC 4.2.1.3). Catalysed by aconitate hydratase 2 / 2-methylisocitrate dehydratase: GM3708_119. Then: Isocitrate <=> cis-Aconitate + H2O (R01900, EC 4.2.1.3). Catalysed by aconitate hydratase 2 / 2-methylisocitrate dehydratase: GM3708_119. Alternatively: Citrate <=> Isocitrate (R01324, EC 4.2.1.3). Catalysed by aconitate hydratase 2 / 2-methylisocitrate dehydratase: GM3708_119.
Step 3: Isocitrate => 2-Oxoglutarate. Isocitrate + NADP+ <=> Oxalosuccinate + NADPH + H+ (R01899, EC 1.1.1.42). Catalysed by isocitrate dehydrogenase: GM3708_2952. Then: Oxalosuccinate <=> 2-Oxoglutarate + CO2 (R00268, EC 1.1.1.42). Catalysed by isocitrate dehydrogenase: GM3708_2952. Alternatively: Isocitrate + NADP+ <=> 2-Oxoglutarate + CO2 + NADPH + H+ (R00267, EC 1.1.1.42). Catalysed by isocitrate dehydrogenase: GM3708_2952.

Cysteine biosynthesis, serine => cysteine (module M00021, complete in this genome):
Step 1: L-Serine => O-Acetyl-L-serine. L-Serine + Acetyl-CoA <=> O-Acetyl-L-serine + CoA (R00586, EC 2.3.1.30). Catalysed by serine O-acetyltransferase: GM3708_418.
Step 2: O-Acetyl-L-serine + Hydrogen sulfide => L-Cysteine. O-Acetyl-L-serine + Hydrogen sulfide <=> L-Cysteine + Acetate (R00897, EC 2.5.1.47). Catalysed by cysteine synthase: GM3708_1623, GM3708_2683.

CAM (Crassulacean acid metabolism), dark (module M00168, complete in this genome):
Step 1: Phosphoenolpyruvate + CO2 => Oxaloacetate. Orthophosphate + Oxaloacetate <=> H2O + Phosphoenolpyruvate + CO2 (R00345, EC 4.1.1.31). Catalysed by phosphoenolpyruvate carboxylase: GM3708_1979.
Step 2: Oxaloacetate <=> (S)-Malate. (S)-Malate + NAD+ <=> Oxaloacetate + NADH + H+ (R00342, EC 1.1.1.37). Catalysed by malate dehydrogenase: GM3708_3239.

Citrate cycle (TCA cycle, Krebs cycle) (module M00009, partly present):
Step 1: Acetyl-CoA + Oxaloacetate <=> Citrate. Reaction R00351 (GM3708_3277), as in step 1 of module M00010.
Step 2: Citrate => Isocitrate. Reaction R01325 (GM3708_119), as in step 2 of module M00010. Then: Reaction R01900 (GM3708_119), as in step 2 of module M00010. Alternatively: Reaction R01324 (GM3708_119), as in step 2 of module M00010.
Step 3: Isocitrate => 2-Oxoglutarate. Reaction R01899 (GM3708_2952), as in step 3 of module M00010. Then: Reaction R00268 (GM3708_2952), as in step 3 of module M00010. Alternatively: Reaction R00267 (GM3708_2952), as in step 3 of module M00010.
Step 4: 2-Oxoglutarate + Enzyme N6-(lipoyl)lysine => [Dihydrolipoyllysine-residue succinyltransferase] S-succinyldihydrolipoyllysine. Reaction R00621 then R03316 or R01700. No gene is listed for this step.
Step 5: [Dihydrolipoyllysine-residue succinyltransferase] S-succinyldihydrolipoyllysine => Succinyl-CoA + Enzyme N6-(dihydrolipoyl)lysine. Reaction R02570. No gene is listed for this step.
Step 6: Enzyme N6-(dihydrolipoyl)lysine => Enzyme N6-(lipoyl)lysine. Enzyme N6-(dihydrolipoyl)lysine + NAD+ <=> Enzyme N6-(lipoyl)lysine + NADH + H+ (R07618, EC 1.8.1.4). Catalysed by dihydrolipoyl dehydrogenase: GM3708_3063.
Step 7: Succinyl-CoA <=> Succinate. ATP + Succinate + CoA <=> ADP + Orthophosphate + Succinyl-CoA (R00405, EC 6.2.1.5). Catalysed by succinyl-CoA synthetase alpha subunit: GM3708_2376; succinyl-CoA synthetase beta subunit: GM3708_1884.
Step 8: Succinate <=> Fumarate. Quinone + Succinate <=> Hydroquinone + Fumarate (R02164, EC 1.3.5.1). Catalysed by succinate dehydrogenase flavoprotein subunit: GM3708_93; succinate dehydrogenase iron-sulfur subunit: GM3708_595; succinate dehydrogenase cytochrome b subunit: GM3708_2676.
Step 9: Fumarate <=> (S)-Malate. (S)-Malate <=> Fumarate + H2O (R01082, EC 4.2.1.2). Catalysed by fumarate hydratase, class II: GM3708_1714.
Step 10: (S)-Malate <=> Oxaloacetate. Reaction R00342 (GM3708_3239), as in step 2 of module M00168.

Further reactions:
- Acetyl-CoA => Malonyl-CoA. ATP + Acetyl-CoA + HCO3- <=> ADP + Orthophosphate + Malonyl-CoA (R00742, EC 6.4.1.2). Catalysed by acetyl-CoA carboxylase, biotin carboxylase subunit: GM3708_2010; acetyl-CoA carboxylase carboxyl transferase subunit alpha: GM3708_3191; acetyl-CoA carboxylase carboxyl transferase subunit beta: GM3708_3367; acetyl-CoA carboxylase biotin carboxyl carrier protein: GM3708_1349.
- Pyruvate => Phosphoenolpyruvate. ATP + Pyruvate + H2O <=> AMP + Phosphoenolpyruvate + Orthophosphate (R00199, EC 2.7.9.2). Catalysed by pyruvate, water dikinase: GM3708_177, GM3708_3288.
- D-Ribulose 1,5-bisphosphate => 2-Phosphoglycolate + 3-Phospho-D-glycerate. D-Ribulose 1,5-bisphosphate + Oxygen <=> 3-Phospho-D-glycerate + 2-Phosphoglycolate (R03140, EC 4.1.1.39). Catalysed by ribulose-bisphosphate carboxylase large chain: GM3708_1509; ribulose-bisphosphate carboxylase small chain: GM3708_1507.
- Hydrogen peroxide => Oxygen. 2 Hydrogen peroxide <=> Oxygen + 2 H2O (R00009, EC 1.11.1.6). Catalysed by catalase: GM3708_3035.
- Glycine => L-Serine. 5,10-Methylenetetrahydrofolate + Glycine + H2O <=> Tetrahydrofolate + L-Serine (R00945, EC 2.1.2.1). Catalysed by glycine hydroxymethyltransferase: GM3708_3107.
- D-Glycerate => 3-Phospho-D-glycerate. ATP + D-Glycerate <=> ADP + 3-Phospho-D-glycerate (R01514, EC 2.7.1.31). Catalysed by D-glycerate 3-kinase: GM3708_1577.
- (S)-Malate <=> Pyruvate. (S)-Malate + NAD+ <=> Pyruvate + CO2 + NADH + H+ (R00214, EC 1.1.1.38). Catalysed by malate dehydrogenase (oxaloacetate-decarboxylating): GM3708_2257.
- Acetate <=> Acetyl phosphate. ATP + Acetate <=> ADP + Acetyl phosphate (R00315, EC 2.7.2.1). Catalysed by acetate kinase: GM3708_3094.
- Acetate => Acetyl-CoA. ATP + Acetate + CoA <=> AMP + Diphosphate + Acetyl-CoA (R00235, EC 6.2.1.1). Catalysed by acetyl-CoA synthetase: GM3708_1522.
- 10-Formyltetrahydrofolate => 5,10-Methenyltetrahydrofolate. 5,10-Methenyltetrahydrofolate + H2O <=> 10-Formyltetrahydrofolate + H+ (R01655, EC 3.5.4.9). Catalysed by methylenetetrahydrofolate dehydrogenase (NADP+) / methenyltetrahydrofolate cyclohydrolase: GM3708_3395.
- 5,10-Methenyltetrahydrofolate => 5,10-Methylenetetrahydrofolate. 5,10-Methylenetetrahydrofolate + NADP+ <=> 5,10-Methenyltetrahydrofolate + NADPH (R01220, EC 1.5.1.5). Catalysed by methylenetetrahydrofolate dehydrogenase (NADP+) / methenyltetrahydrofolate cyclohydrolase: GM3708_3395.
- 5,10-Methylenetetrahydrofolate => 5-Methyltetrahydrofolate. 5-Methyltetrahydrofolate + NAD+ <=> 5,10-Methylenetetrahydrofolate + NADH + H+ (R07168, EC 1.5.1.54). Catalysed by methylenetetrahydrofolate reductase (NADH): GM3708_2804.
- 2-Dehydro-3-deoxy-6-phospho-D-gluconate <=> D-Glyceraldehyde 3-phosphate + Pyruvate (R05605, EC 4.1.2.14). Catalysed by 2-dehydro-3-deoxyphosphogluconate aldolase / (4S)-4-hydroxy-2-oxoglutarate aldolase: GM3708_390.
- Oxaloacetate => Phosphoenolpyruvate. ATP + Oxaloacetate <=> ADP + Phosphoenolpyruvate + CO2 (R00341, EC 4.1.1.49). Catalysed by phosphoenolpyruvate carboxykinase (ATP): GM3708_3237.
- 3-Phospho-D-glycerate => 3-Phosphonooxypyruvate. 3-Phospho-D-glycerate + NAD+ <=> 3-Phosphonooxypyruvate + NADH + H+ (R01513, EC 1.1.1.95). Catalysed by D-3-phosphoglycerate dehydrogenase / 2-oxoglutarate reductase: GM3708_2393.
- D-Ribose 5-phosphate <=> 5-Phospho-alpha-D-ribose 1-diphosphate. ATP + D-Ribose 5-phosphate <=> AMP + 5-Phospho-alpha-D-ribose 1-diphosphate (R01049, EC 2.7.6.1). Catalysed by ribose-phosphate pyrophosphokinase: GM3708_1691, GM3708_2267.
- (Z)-But-2-ene-1,2,3-tricarboxylate <=> (2S,3R)-3-Hydroxybutane-1,2,3-tricarboxylate. (2S,3R)-3-Hydroxybutane-1,2,3-tricarboxylate <=> (Z)-But-2-ene-1,2,3-tricarboxylate + H2O (R04425, EC 4.2.1.99). Catalysed by aconitate hydratase 2 / 2-methylisocitrate dehydratase: GM3708_119.
- Pyruvate => Acetyl-CoA. Pyruvate + CoA + NAD+ <=> Acetyl-CoA + CO2 + NADH + H+ (R00209, EC 1.2.1.104). Catalysed by pyruvate dehydrogenase E1 component subunit alpha: GM3708_2449; pyruvate dehydrogenase E1 component subunit beta: GM3708_3446; dihydrolipoyl dehydrogenase: GM3708_3063; pyruvate dehydrogenase E2 component (dihydrolipoyllysine-residue acetyltransferase): GM3708_894.
- 2-Oxoglutarate => Succinyl-CoA. 2-Oxoglutarate + CoA + NAD+ <=> Succinyl-CoA + CO2 + NADH + H+ (R08549, EC 1.2.1.105). Catalysed by dihydrolipoyl dehydrogenase: GM3708_3063.
- alpha-D-Glucose 6-phosphate <=> beta-D-Fructose 6-phosphate (R02740, EC 5.3.1.9). Catalysed by glucose-6-phosphate isomerase: GM3708_510.
- Formaldehyde => Formate. S-(Hydroxymethyl)glutathione + NAD+ <=> S-Formylglutathione + NADH + H+ (R06983, EC 1.1.1.284). Catalysed by S-(hydroxymethyl)glutathione dehydrogenase / alcohol dehydrogenase: GM3708_3328.

Modules complete in this genome:
- Cysteine biosynthesis, serine => cysteine (M00021)
- Citrate cycle, first carbon oxidation, oxaloacetate => 2-oxoglutarate (M00010)
- Glycolysis, core module involving three-carbon compounds (M00002)
- Pentose phosphate pathway (Pentose phosphate cycle) (M00004)
- PRPP biosynthesis, ribose-5P => PRPP (M00005)
- Pentose phosphate pathway, oxidative phase, glucose-6P => ribulose-5P (M00006)
- Glycolysis (Embden-Meyerhof pathway), glucose => pyruvate (M00001)
- Pentose phosphate pathway, non-oxidative phase, fructose-6P => ribose-5P (M00007)
- Glycine cleavage system (M00621)
- CAM (Crassulacean acid metabolism), dark (M00168)
- Pyruvate oxidation, pyruvate => acetyl-CoA (M00307)
- Reductive pentose phosphate cycle (Calvin cycle) (M00165)
